PWY-6151-GS in an organism or community that the file does not name
Subsystem of GCA_900637515.1 (dienerlab/2026_strain_course), a genome-scale metabolic model of an organism or community that the file does not name. It holds 4 reactions and 2 genes.

1. 5-Methyltetrahydropteroyltri-L-glutamate:L-homocysteine S-methyltransferase (rxn03052_c0), EC 2.1.1.14
   Homocysteine + 5-Methyltetrahydropteroyltri-L-glutamate → L-Methionine + Tetrahydropteroyltri-L-glutamate  (cytosol)
   KEGG R04405; MetaNetX MNXR101555

2. ATP:L-methionine S-adenosyltransferase (rxn00126_c0), EC 2.5.1.6
   H2O + ATP + L-Methionine → PPi + Phosphate + H+ + S-Adenosyl-L-methionine  (cytosol)
   Genes: LR134375_1_1060
   KEGG R00177; MetaNetX MNXR101407

3. 5-methyltetrahydropteroyltri-L-glutamate:L-selenohomocysteine Se-methyltransferase (rxn16206_c0), EC 2.1.1.13
   5-Methyltetrahydropteroyltri-L-glutamate + Selenohomocysteine ⇌ Tetrahydropteroyltri-L-glutamate + Selenomethionine  (cytosol)
   Genes: LR134375_1_1927

4. ATP:L-selenomethione S-adenosyltransferase (rxn03264_c0), EC 2.5.1.6
   H2O + ATP + Selenomethionine → PPi + Phosphate + H+ + Se-Adenosylselenomethionine  (cytosol)
   Genes: LR134375_1_1060
   KEGG R04771; MetaNetX MNXR104321